Cardiolipin Biosynthesis CL(10:0/15:0/20:0/23:0) (SMP0177919)

Organism: Homo sapiens
Category: Metabolite Pathway / Metabolic

Summary:
Cardiolipin (CL) is an important component of the inner mitochondrial membrane where it constitutes about 20% of the total lipid composition. It is essential for the optimal function of numerous enzymes that are involved in mitochondrial energy metabolism (Wikipedia). Cardiolipin biosynthesis occurs mainly in the mitochondria, but there also exists an alternative synthesis route for CDP-diacylglycerol that takes place in the endoplasmic reticulum. This second route may supplement this pathway. All membrane-localized enzymes are coloured dark green in the image. First, dihydroxyacetone phosphate (or glycerone phosphate) from glycolysis is used by the cytosolic enzyme glycerol-3-phosphate dehydrogenase [NAD(+)] to synthesize sn-glycerol 3-phosphate. Second, the mitochondrial outer membrane enzyme glycerol-3-phosphate acyltransferase esterifies an acyl-group to the sn-1 position of sn-glycerol 3-phosphate to form 1-acyl-sn-glycerol 3-phosphate (lysophosphatidic acid or LPA). Third, the enzyme 1-acyl-sn-glycerol-3-phosphate acyltransferase converts LPA into phosphatidic acid (PA or 1,2-diacyl-sn-glycerol 3-phosphate) by esterifying an acyl-group to the sn-2 position of the glycerol backbone. PA is then transferred to the inner mitochondrial membrane to continue cardiolipin synthesis. Fourth, magnesium-dependent phosphatidate cytidylyltransferase catalyzes the conversion of PA into CDP-diacylglycerol. Fifth, CDP-diacylglycerol--glycerol-3-phosphate 3-phosphatidyltransferase synthesizes phosphatidylglycerophosphate (PGP). Sixth, phosphatidylglycerophosphatase and protein-tyrosine phosphatase dephosphorylates PGP to form phosphatidylglycerol (PG). Last, cardiolipin synthase catalyzes the synthesis of cardiolipin by transferring a phosphatidyl group from a second CDP-diacylglycerol to PG. It requires a divalent metal cation cofactor.

References:
PMID 16678169, PMID 21173190, PMID 22409430, PMID 16460752, PMID 24549054, PMID 7772607, PMID 14702039, PMID 17974005